Pathway: RNA degradation - Verrucosispora sp. TAA-831
KEGG pathway vet03018
Organism: Verrucosispora sp. TAA-831 (Prokaryotes > Bacteria > Actinomycetota > Micromonospora)
Genes are placed on KEGG's reference pathway by orthology. The organism may not use every step.
Only part of this genome's gene assignments is listed here.
Class: Genetic Information Processing > Folding, sorting and degradation

## Genes
* ACQVFL_07430: polyribonucleotide nucleotidyltransferase [K00962; EC 2.7.7.8]
* eno (ACQVFL_04425): enolase 1/2/3 [K01689; EC 4.2.1.11]
* rho (ACQVFL_24935): transcription termination factor Rho [K03628]
* dnaK (ACQVFL_30945): molecular chaperone DnaK [K04043]
* groL (ACQVFL_26080): chaperonin GroEL [K04077; EC 5.6.1.7]
* groL (ACQVFL_27530): chaperonin GroEL [K04077; EC 5.6.1.7]
* rny (ACQVFL_07700): ribonucrease Y [K18682; EC 3.1.-.-]
